D-Amino acid metabolism - Lysinibacillus sp. 2017
KEGG pathway lyz00470
Organism: Lysinibacillus sp. 2017 (Prokaryotes > Bacteria > Bacilli > Lysinibacillus)
Derived from the reference map by orthology, which does not show that the pathway is active here.
Class: Metabolism > Metabolism of other amino acids

## Reactions
* D-Ornithine <=> 5-Amino-2-oxopentanoic acid. D-Ornithine + 2-Oxo acid <=> 5-Amino-2-oxopentanoic acid + D-Amino acid (R02459, EC 2.6.1.21). Catalysed by D-alanine transaminase: dat (DCE79_13620).
* D-Arginine <=> 5-Guanidino-2-oxopentanoate. D-Arginine + 2-Oxo acid <=> 5-Guanidino-2-oxopentanoate + D-Amino acid (R02924, EC 2.6.1.21). Catalysed by D-alanine transaminase: dat.
* L-Alanine <=> D-Alanine (R00401, EC 5.1.1.1). Catalysed by alanine racemase: alr (DCE79_16925).
* D-Alanine <=> Pyruvate. D-Alanine + 2-Oxoglutarate <=> Pyruvate + D-Glutamate (R01148, EC 2.6.1.21). Catalysed by D-alanine transaminase: dat.
* D-Alanine => D-Alanyl-D-alanine. ATP + 2 D-Alanine <=> ADP + Orthophosphate + D-Alanyl-D-alanine (R01150, EC 6.3.2.4). Catalysed by D-alanine-D-alanine ligase: DCE79_16970.
* D-Alanine <=> Pyruvate. D-Amino acid + Pyruvate <=> 2-Oxo acid + D-Alanine (R01344, EC 2.6.1.21). Catalysed by D-alanine transaminase: dat.
* D-Glutamine => D-Glutamate. D-Glutamine + H2O <=> D-Glutamate + Ammonia (R01579, EC 3.5.1.2). Catalysed by phosphoribosylformylglycinamidine synthase subunit PurQ / glutaminase: DCE79_16485.
* D-Glutamate => UDP-N-acetylmuramoyl-L-alanyl-D-glutamate. ATP + UDP-N-acetylmuramoyl-L-alanine + D-Glutamate <=> ADP + Orthophosphate + UDP-N-acetylmuramoyl-L-alanyl-D-glutamate (R02783, EC 6.3.2.9). Catalysed by UDP-N-acetylmuramoylalanine--D-glutamate ligase: DCE79_03900.
* N-Acetyl-D-glutamate <=> N-Acetyl-L-glutamate (R13097, EC 5.1.1.25). Catalysed by L-Ala-D/L-Glu epimerase / N-acetyl-D-glutamate racemase: DCE79_12005, DCE79_14870, DCE79_01230.
* L-Glutamate <=> D-Glutamate (R00260, EC 5.1.1.3). Catalysed by glutamate racemase: DCE79_12955.
* D-Serine <=> Pyruvate. D-Serine <=> Pyruvate + Ammonia (R00221, EC 4.3.1.18). Catalysed by D-serine dehydratase: DCE79_06430.
* D-Phenylalanine <=> Phenylpyruvate. D-Phenylalanine + 2-Oxoglutarate <=> Phenylpyruvate + D-Glutamate (R01582, EC 2.6.1.21). Catalysed by D-alanine transaminase: dat.
* LL-2,6-Diaminoheptanedioate <=> meso-2,6-Diaminoheptanedioate (R02735, EC 5.1.1.7). Catalysed by diaminopimelate epimerase: DCE79_08735.
* meso-2,6-Diaminoheptanedioate => L-Lysine. meso-2,6-Diaminoheptanedioate <=> L-Lysine + CO2 (R00451, EC 4.1.1.20). Catalysed by diaminopimelate decarboxylase: lysA (DCE79_05470).
* D-Lysine => 6-Amino-2-oxohexanoate. D-Lysine + 2-Oxo acid <=> 6-Amino-2-oxohexanoate + D-Amino acid (R02851, EC 2.6.1.21). Catalysed by D-alanine transaminase: dat.
